Reactions with no subsystem in Leptospira interrogans serovar Lai str. 56601
Subsystem of 189518.3 (emmamglass/PATHGENN), a genome-scale metabolic model of Leptospira interrogans serovar Lai str. 56601. It holds 96 reactions and 156 genes.
Gene identifiers with a prefix, such as bxe:Bxe_C1266, appear to be sequence matches in KEGG and can belong to other species.

- 5beta-Cholestane-3alpha,7alpha,26-triol + NAD <=> 3alpha,7alpha-Dihydroxy-5beta-cholestan-26-al + NADH + H+ in the cytosol. rxn03282 (EC 1.1.1.1), encoded by bxe:Bxe_C1266 or tpe:Tpen_1516 or lil:LA_2361 or lil:LA_2629 or lil:LA_0325.
- H2O + NAD + 3alpha,7alpha-Dihydroxy-5beta-cholestan-26-al <=> 3alpha,7alpha-Dihydroxy-5beta-cholestanate + NADH + 2 H+ in the cytosol. 3alpha,7alpha-Dihydroxy-5beta-cholestan-26-al:NAD+ oxidoreductase (EC 1.2.1.3), encoded by lil:LA_0869 or sld:T261_0279.
- dTDPglucose <=> dTDP-galactose in the cytosol. dTDPglucose 4-epimerase (EC 5.1.3.2), encoded by vdi:Vdis_0456 or lil:LA_1634 or lil:LA_3948 or fcr:HYN56_01755 or lil:LA_1580 or lil:LA_4261.
- 2 GTP <=> cdiGMP + 2 PPi + 2 H+ in the cytosol. Pled (EC 2.7.7.65), encoded by pdx:Psed_6431 or tkm:TK90_0100 or ppd:Ppro_1380 or samy:DB32_003169 or des:DSOUD_1479 or cale:FDN13_13375 or mbu:Mbur_1899 or mthr:MSTHT_0740 or kst:KSMBR1_1896 or scl:sce1764 or ccz:CCALI_01052 or amyy:YIM_28115 or gsb:GSUB_11755 or csq:CSCA_1240 or gba:J421_2715 or awa:AA650_14330 or dwd:DSCW_34400 or acp:A2cp1_2585 or slac:SKTS_23530 or sua:Saut_0637 or tph:TPChic_0981 or ppsc:EHS13_33865 or tjr:TherJR_1765 or dsf:UWK_03168 or csn:Cyast_1025 or psyh:D0S48_12660 or dto:TOL2_C38020 or synp:Syn7502_00472 or dms:E8L03_02300 or pace:A6070_09145 or afw:Anae109_2257 or mpy:Mpsy_1340 or apai:APAC_0499 or mmet:MCMEM_0128 or sgy:Sgly_3307 or acy:Anacy_4400 or mbu:Mbur_2108.
- H2O + cdiGMP <=> 5'-Phosphoguanylyl(3'->5')guanosine + H+ in the cytosol. Phosphodiesterase (Misleading) (EC 3.1.4.52), encoded by salh:HMF8227_02526 or gxl:H845_1457 or amac:MASE_09290 or lew:DAI21_21145 or mad:HP15_p187g91 or vas:GT360_09370 or keu:S101446_00590 or scot:HBA18_16695 or enf:AKI40_0896.
- N-Acetyl-beta-D-glucosamine + ATP <=> 2-acetamido-2-deoxy-1-O-phosphonato-alpha-D-glucopyranose + ADP + H+ in the cytosol. ATP:N-acetyl-D-glucosamine 1-phosphotransferase (EC 2.7.1.162), encoded by lagg:B0E33_08875 or bsto:C0V70_18545.
- H2O + ATP + Selenomethionine <=> Se-Adenosylselenomethionine + Phosphate + PPi + H+ in the cytosol. Atp:L-Selenomethione S-Adenosyltransferase (EC 2.5.1.6), encoded by lil:LA_2633.
- H2S + 3 H2O + NADP <=> Sulfite + NADPH + 5 H+ in the cytosol. Hydrogen Sulfide Nadp Oxidoreductase, encoded by ppse:BN5_0692.
- trdrd + H2S2O3 + O-Acetyl-L-serine <=> trdox + Acetate + H+ + Sulfite + L-Cysteine in the cytosol. O3-Acetyl-L-serine acetate-lyase (adding hydrogen sulfide) (EC 2.5.1.47, 2.5.1.49), encoded by lil:LA_2097 or lil:LA_2062 or lil:LA_1719.
- Citrate <=> Acetate + Oxaloacetate in the cytosol. Citrate Oxaloacetate-Lyase (Forming Acetate From The Pro-S Carboxymethyl Group Of Citrate) (EC 4.1.3.6), encoded by lil:LA_2841.
- L-Cysteine + O-Succinyl-L-homoserine => Cystathionine + Succinate + H+ in the cytosol. O-Succinylhomoserine (Thiol)-Lyase (EC 2.5.1.48), encoded by lil:LA_0113.
- 0.5 L-Alanine + 0.25 L-Arginine + 0.5 L-Asparagine + 0.5 L-Aspartate + 0.05 L-Cysteine + 0.25 L-Glutamine + 0.5 L-Glutamate + 0.5 Glycine + 0.05 L-Histidine + 0.5 L-Isoleucine + 0.5 L-Leucine + 0.5 L-Lysine + 0.25 L-Methionine + 0.5 L-Phenylalanine + 0.25 L-Proline + 0.5 L-Serine + 0.5 L-Threonine + 0.05 L-Tryptophan + 0.25 L-Tyrosine + 0.5 L-Valine + H2O + 20 ATP => Protein biosynthesis + 20 ADP + 20 Phosphate in the cytosol. Protein biosynthesis, no gene assigned.
- 0.4 Protein biosynthesis + 0.15 RNA transcription + 0.05 DNA replication + 0.05 Lipid + 0.2 Cofactor Pool + 20 H2O + 20 ATP => Biomass + 20 ADP + 20 Phosphate in the cytosol. Biomass Reaction, no gene assigned.
- 2-Hydroxyethyl-ThPP + Pyruvate <=> TPP + (2S)-2-hydroxy-2-methyl-3-oxobutanoate in the cytosol. (S)-2-Acetolactate pyruvate-lyase (carboxylating) (EC 2.2.1.6), encoded by lic:LIC_12764 or lil:LA_2570 or lie:LIF_A0708 or rub:GBA63_11955 or lil:LA_2569.
- 2-Oxobutyrate + 2-Hydroxyethyl-ThPP <=> 2-Aceto-2-hydroxybutanoate + TPP in the cytosol. (S)-2-Aceto-2-hydroxybutanoate pyruvate-lyase (carboxylating) (EC 2.2.1.6), encoded by lic:LIC_12764 or lil:LA_2570 or lie:LIF_A0708 or rub:GBA63_11955 or lil:LA_2569.
- Pyruvate + 2-Hydroxyethyl-ThPP <=> TPP + ALCTT in the cytosol. 2-Acetolactate pyruvate-lyase (carboxylating) (EC 2.2.1.6), encoded by lic:LIC_12764 or lil:LA_2570 or lie:LIF_A0708 or rub:GBA63_11955 or lil:LA_2569.
- Adenylylselenate + ATP <=> 3'-Phosphoadenylylselenate + ADP + H+ in the cytosol. ATP:adenylylsulfate 3'-phosphotransferase (EC 2.7.1.25), encoded by aol:S58_11700 or tmo:TMO_0687 or nmv:NITMOv2_0338 or mym:A176_004709 or trb:HB776_07385 or azc:AZC_0928.
- tRNA with a 3' cytidine + CTP <=> tRNA with a 3' CC + PPi + H+ in the cytosol. CTP:tRNA cytidylyltransferase (EC 2.7.7.72), encoded by lbi:LEPBI_I2850 or bba:Bd1820 or fmo:C4N19_00565 or sth:STH1805.
- tRNA with a 3' CC + ATP <=> tRNA with a 3' CCA end + PPi + H+ in the cytosol. ATP:tRNA adenylyltransferase (EC 2.7.7.72), encoded by lbi:LEPBI_I2850 or bba:Bd1820 or fmo:C4N19_00565 or sth:STH1805.
- Riboflavin + NADH + 2 H+ <=> Reduced riboflavin + NAD in the cytosol. Reduced-Riboflavin:Nad+ Oxidoreductase (EC 1.5.1.30, 1.5.1.41), encoded by lje:BUE77_07795.
- NADH + FAD + H+ <=> NAD + FADH2 in the cytosol. Fadh2:Nad+ Oxidoreductase (EC 1.5.1.37), encoded by lje:BUE77_07795.
- N-Acetylmuramoyl-Ala + H2O <=> N-Acetyl-D-muramoate + L-Alanine in the cytosol. N-Acetylmuramoyl-Ala amidohydrolase (EC 3.5.1.28), encoded by tfr:BR63_15455 or lil:LA_3434 or cth:Cthe_0605 or lil:LA_2200 or lil:LA_0459 or cpo:COPRO5265_1143 or lys:LBYS11_15145.
- Monocarboxylic acid amide + H2O <=> NH3 + Carboxylic acid in the cytosol. Monocarboxylic acid amide amidohydrolase (EC 3.5.1.4), encoded by lagg:B0E33_10030 or lil:LA_1333.
- 2-Glyceride + H2O <=> Carboxylic acid + H+ + Glycerol in the cytosol. 2-Acylglycerol Acylhydrolase (EC 3.1.1.23), encoded by pset:THL1_3734.
- 2 Phosphatidylglycerol dioctadecanoyl <=> Glycerol + cardiolipin tetraoctadecanoyl in the cytosol. cardiolipin synthase (periplasmic, n-C18:0), no gene assigned.
- cardiolipin tetraoctadecanoyl + H2O <=> 1,2-dioctadecanoyl-sn-glycerol 3-phosphate + Phosphatidylglycerol dioctadecanoyl in the cytosol. cardiolipin hydrolase (periplasm, n-C18:0), no gene assigned.
- 1,2-dioctadecanoyl-sn-glycerol 3-phosphate + H2O <=> 1-octadecanoyl-sn-glycerol 3-phosphate + 2 H+ + ocdca in the cytosol. Phospholipase A2 (phosphatidate, n-C18:0) (periplasm) (EC 3.1.1.4), no gene assigned.
- H2O + 1-octadecanoyl-sn-glycerol 3-phosphate <=> H+ + Glycerol-3-phosphate + ocdca in the cytosol. Lysophospholipase L1 (2-acylglycerophosphotidate, n-C18:0) (periplasm) (EC 3.1.1.5), no gene assigned.
- H2O + 2-hexadecanoyl-sn-glycerol 3-phosphate <=> 2 H+ + Glycerol-3-phosphate + Palmitate in the cytosol. Lysophospholipase L2 (2-acylglycerophosphotidate, n-C16:0) (EC 3.1.1.5), no gene assigned.
- Glycerol-3-phosphate + CDP-1,2-dihexadecanoylglycerol <=> CMP + Phosphatidylglycerophosphate dihexadecanoyl in the cytosol. Phosphatidylglycerol synthase (n-C16:0) (EC 2.7.8.5), no gene assigned.
- 0.005 Phosphatidylglycerophosphate ditetradecanoyl + 0.005 Phosphatidylglycerophosphate dihexadecanoyl + 0.005 Phosphatidylglycerol dioctadecanoyl + 0.005 Diglucosyl-1,2 dipalmitoylglycerol + 0.005 Diglucosyl-1,2 dimyristoylglycerol + 0.005 Monoglucosyl-1,2 dipalmitoylglycerol + 0.005 Monoglucosyl-1,2 dimyristoylglycerol => Lipid in the cytosol. Lipid composition, no gene assigned.
- Glycerol-3-phosphate + CDP-1,2-ditetradecanoylglycerol <=> CMP + Phosphatidylglycerophosphate ditetradecanoyl in the cytosol. Phosphatidylglycerol synthase (n-C14:0) (EC 2.7.8.5), no gene assigned.
- Glycerol-3-phosphate + Myristoyl-CoA <=> CoA + 1-tetradecanoyl-sn-glycerol 3-phosphate in the cytosol. myristoyl-glycerol-3-phosphate O-acyltransferase (EC 2.3.1.15), no gene assigned.
- 1-tetradecanoyl-sn-glycerol 3-phosphate + H+ + Myristoyl-CoA <=> 1,2-ditetradecanoyl-sn-glycerol 3-phosphate + CoA in the cytosol. myristoyl-1-acylglycerol-3-phosphate O-acyltransferase (EC 2.3.1.51), no gene assigned.
- CDP-1,2-ditetradecanoylglycerol + H2O <=> CMP + H+ + 1,2-ditetradecanoyl-sn-glycerol 3-phosphate in the cytosol. CDP-Diacylglycerol pyrophostatase (n-C14:0) (EC 3.6.1.26), no gene assigned.
- ATP + 1,2-Diacyl-sn-glycerol ditetradecanoyl <=> ADP + 1,2-ditetradecanoyl-sn-glycerol 3-phosphate in the cytosol. diacylglycerol kinase (n-C14:0) (EC 2.7.1.107), no gene assigned.
- 1,2-dihexadecanoyl-sn-glycerol 3-phosphate + H2O <=> 2-hexadecanoyl-sn-glycerol 3-phosphate + H+ + Palmitate in the cytosol. Phospholipase A1 (phosphatidate, n-C16:0) (periplasm) (EC 3.1.1.32), no gene assigned.
- 2 NADPH + 3 H+ + Malonyl-CoA + Palmitate => ocdca + H2O + 2 NADP + CoA + CO2 in the cytosol. fatty acid synthase (n-C18:0), no gene assigned.
- [Protein]-L-serine + UDP-N-acetylglucosamine <=> UDP + [Protein]-3-O-(N-acetyl-D-glucosaminyl)-L-serine in the cytosol. UDP-N-acetyl-D-glucosamine:protein-O-beta-N-acetyl-D-glucosaminyl transferase (EC 2.4.1.255), encoded by hadh:FRZ61_40400 or tvi:Thivi_0880 or sye:Syncc9902_0114 or bpdz:BBN53_08670 or mthd:A3224_11795.
- 3 Quinolinate + H+ + 5 PRPP => 13 CO + 6 PPi + 3 Nicotinate ribonucleotide in the cytosol. Nicotinate Nucleotide Pyrophosphate Phosphoribosyltransferase Carboxylating, encoded by lil:LA_3086.
- H2O2 + Methanol => Formaldehyde + 2 H2O in the cytosol. Methanol Hydrogen Peroxide Oxidoreductase (EC 1.11.1.21, 1.11.1.6, 1.11.1.7), encoded by sauo:BV401_39280 or lil:LA_1859.
- H2O + 1,3-Bisphospho-D-glycerate => Phosphate + H+ + 3-Phosphoglycerate in the cytosol. Acylphosphatase (EC 3.6.1.7), encoded by lil:LA_3975.
- Citrate <=> Isocitrate in the cytosol. Aconitate Hydratase, Glyoxysome (EC 4.2.1.3), encoded by hyf:DTO96_101282 or lil:LB_327.
- H2O + Adenosine 3-5-bisphosphate => Phosphate + AMP in the cytosol. 3'(2'),5'-BISPHOSPHATE-NUCLEOTIDASE-RXN (EC 3.1.3.7), encoded by dat:HRM2_10850 or kst:KSMBR1_2007.
- O2 + 4 H+ + 4 Cytochrome c2+ <=> 2 H2O + 4 Cytochrome c3+ in the cytosol. Cytochrome C Oxidase (EC 1.7.2.1, 1.9.3.1), encoded by lil:LA_0243 or lil:LA_0244 or hhy:Halhy_4875 or lil:LA_0242.
- 7 H+ + Selenite + 6 Reducedferredoxin <=> 3 H2O + Selenide + 6 Oxidizedferredoxin in the cytosol. Hydrogen-sulfide:ferredoxin oxidoreductase (EC 1.8.7.1), encoded by lil:LA_4216.
- 2 H+ + 2 Reducedferredoxin <=> 2 Oxidizedferredoxin + H2 in the cytosol. (FeFe)-hydrogenase (EC 1.12.7.2, 1.12.99.-), encoded by thg:TCELL_1277 or emi:Emin_1130 or hala:Hrd1104_02780 or tsc:TSC_c14200 or nth:Nther_0884 or barc:AOA65_1904.
- Neurosporene + H2 => zeta-Carotene in the cytosol. Zeta Carotene Hydrogen Donor Oxygen Oxidoreductase, encoded by pof:GS400_07980.
- Vitamin K + NADH + H+ <=> Reduced Vitamin K + NAD in the cytosol. NADH:(quinone-acceptor) oxidoreductase (EC 1.6.5.2), encoded by pact:CA264_10595 or dat:HRM2_16600.
- 2 S + Protein N6-(octanoyl)lysine + S-Adenosyl-L-methionine <=> 5'-Deoxyadenosine + L-Methionine + H+ + Protein N6-(lipoyl)lysine in the cytosol. Protein N6 Octanoyl Lysine Sulfur Sulfurtransferase, encoded by lil:LA_2292.
- H2O + NAD + UDP-glucose => NADH + 4 H+ + UDPglucuronate in the cytosol. Udp Glucose Nad 6 Oxidoreductase, encoded by lil:LA_1459.
- N-Acetyl-beta-D-galactosaminyl-(1->4)-beta-D- glucuronosylproteoglycan + UDPglucuronate <=> beta-D-Glucuronosyl-(1->3)-N-acetyl-beta-D-galactosaminyl-(1->4)- beta-D-glucuronosylproteoglycan + UDP in the cytosol. Alpha-D-Glucuronate:N-Acetyl-Beta-D-Galactosaminyl-(1->4)-Beta-D-Glucuronosyl-Proteoglycan 3-Beta-Glucuronosyltransferase (EC 2.4.1.226), encoded by pul:NT08PM_0488 or this:HZT40_01845.
- Base Q + tRNA guanine <=> tRNA queuine + Guanine in the cytosol. tRNA-guanine:queuine tRNA-ribosyltransferase (EC 2.4.2.29), encoded by psf:PSE_3210 or lil:LA_3095.
- Holo-[carboxylase] + ATP + H2CO3 <=> Carboxybiotin-carboxyl-carrier protein + ADP + Phosphate + H+ in the cytosol. biotin carboxylase (EC 6.3.4.14), encoded by asip:AQUSIP_19940.
- 2-Dehydro-D-galactonate + NADP <=> 2,5-diketo-D-gluconate + NADPH + H+ in the cytosol. 2-dehydro-L-idonate:NADP+ 5-oxidoreductase (EC 1.1.1.274), encoded by svl:Strvi_6015.
- D-Glc-beta-(1->4)-Glc-alpha-1-diphospho-ditrans,octacis-undecaprenol + GDP-mannose <=> D-Man-alpha-(1->3)-D-Glc-beta-(1->4)-D-Glc-alpha-1-diphospho-ditrans,octacis-undecaprenol + GDP in the cytosol. GDP-mannose:D-Glc-beta-(1->4)-Glc-alpha-1-diphospho-ditrans,octacis-undecaprenol 3-alpha-mannosyltransferase (EC 2.4.1.252), encoded by fes:HER31_17020.
- ATP + D-Fructose <=> ADP + H+ + D-fructose-6-phosphate in the cytosol. Fructokinase (EC 2.7.1.1, 2.7.1.4), encoded by bme:BMEI1779.
- D-Glucuronyl-N-acetyl-1,3-beta-D-galactosaminylproteoglycan + UDP-N-acetyl-D-galactosamine <=> N-Acetyl-beta-D-galactosaminyl-1,4-beta-D-glucuronyl-N-acetyl-1,3- beta-D-galactosaminylproteoglycan + UDP in the cytosol. Udp-N-Acetyl-D-Galactosamine:D-Glucuronyl-N-Acetyl-1,3-Beta-D-Galactosaminylproteoglycan Beta-1,4-N-Acetylgalactosaminyltransferase (EC 2.4.1.175), encoded by pul:NT08PM_0488 or this:HZT40_01845.
- tRNA uridine + C15812 + ATP <=> tRNA containing s2U + C15811 + PPi + AMP in the cytosol. [enzyme]-S-sulfanylcysteine:tRNA-uridine sulfurtransferase(ATP-hydrolysing) (EC 2.8.1.4), encoded by lil:LA_1487.
- tRNA containing cnm5s2U + H2O + O2 <=> tRNA containing 5-aminomethyl-2-thiouridine + H2O2 + Glyoxalate in the cytosol. tRNA containing 5-carboxymethylaminomethyl-2-thiouridine:oxygenoxidoreductase (EC 1.5.3.-), encoded by lil:LA_3551.
- tRNA containing 5-aminomethyl-2-thiouridine + S-Adenosyl-L-methionine <=> tRNA containing 5-methylaminomethyl-2-thiouridylate + S-Adenosyl-homocysteine + H+ in the cytosol. S-adenosyl-L-methionine:tRNA 5-methylaminomethyl-2-thiouridinemethyltransferase (EC 2.1.1.61), encoded by lil:LA_3551.
- 2-Propyn-1-al + H2O + NAD <=> Propynoate + NADH + 2 H+ in the cytosol. 2-Propyn-1-al:NAD+ oxidoreductase (EC 1.2.1.3), encoded by lil:LA_0869 or sld:T261_0279.
- kdo2-lipid a + Undecaprenyl phosphate alpha-L-Ara4N <=> alpha-Kdo-(2->4)-alpha-Kdo-(2->6)-[4-P-L-Ara4N]-lipid A + (2Z,6Z,10Z,14Z,18Z,22Z,26Z,30Z,34E,38E)-3,7,11,15,19,23,27,31,35,39,43-undecamethyltetratetraconta-2,6,10,14,18,22,26,30,34,38,42-undecaen-1-yl phosphate in the cytosol. 4-amino-4-deoxy-alpha-L-arabinopyranosyl ditrans,octacis-undecaprenyl phosphate:KDO2-lipid A 4-amino-4-deoxy-alpha-L-arabinopyranosyltransferase (EC 2.4.2.43), encoded by wgl:WIGMOR_0620.
- (2Z,6Z,10Z,14Z,18Z,22Z,26Z,30Z,34E,38E)-3,7,11,15,19,23,27,31,35,39,43-undecamethyltetratetraconta-2,6,10,14,18,22,26,30,34,38,42-undecaen-1-yl phosphate + UDP-glucose <=> alpha-D-Glucopyranosyl-diphospho-ditrans,octacis-undecaprenol + UMP in the cytosol. UDP-glucose:ditrans,octacis-undecaprenyl-phosphate glucose phosphotransferase (EC 2.7.8.31), encoded by psu:Psesu_2996 or hni:W911_04430 or agv:OJF2_64560.
- Lipid IV(A) + Undecaprenyl phosphate alpha-L-Ara4N <=> Lipid IIA + (2Z,6Z,10Z,14Z,18Z,22Z,26Z,30Z,34E,38E)-3,7,11,15,19,23,27,31,35,39,43-undecamethyltetratetraconta-2,6,10,14,18,22,26,30,34,38,42-undecaen-1-yl phosphate in the cytosol. Undecaprenyl Phosphate-Alpha-L-Ara4N Transferase (EC 2.4.2.43), encoded by wgl:WIGMOR_0620.
- kdo2-lipid iva + Undecaprenyl phosphate alpha-L-Ara4N <=> 4'-alpha-L-Ara4N-alpha-KDO-(2->4)-alpha-KDO-(2->6)-lipid IVA + (2Z,6Z,10Z,14Z,18Z,22Z,26Z,30Z,34E,38E)-3,7,11,15,19,23,27,31,35,39,43-undecamethyltetratetraconta-2,6,10,14,18,22,26,30,34,38,42-undecaen-1-yl phosphate in the cytosol. Undecaprenyl Phosphate-Alpha-L-Ara4N Transferase (EC 2.4.2.43), encoded by wgl:WIGMOR_0620.
- S-(3-Methylbutanoyl)-dihydrolipoamide + CoA <=> Dihydrolipoamide + Isovaleryl-CoA in the cytosol. Dihydrolipoyllysine-Residue (2-Methylpropanoyl)Transferase, Isovaleryl-Coa Forming (EC 2.3.1.168), encoded by efv:CHH26_09260.
- Dihydrolipoamide + NAD <=> NADH + H+ + Lipoamide in the cytosol. Dihydrolipoamide Dehydrogenase (EC 1.8.1.4), encoded by lil:LA_2886 or lil:LA_1223 or lil:LA_2115.
- Lipoamide + Pyruvate + H+ => S-Acetyldihydrolipoamide + CO2 in the cytosol. PYRUVATEDECARB-RXN (EC 1.2.4.1), encoded by lil:LA_2009 or lil:LA_2010.
- H+ + 3-Methyl-2-oxobutanoate + Lipoamide => S-(2-Methylpropionyl)-dihydrolipoamide + CO2 in the cytosol. 3-Methyl-2-Oxobutanoate:Lipoamide Oxidoreductase(Decarboxylating And Acceptor-2-Methylpropanoylating) (EC 1.2.4.4), encoded by stq:Spith_2022.
- 2-Oxo-3-methylvalerate + H+ + Lipoamide <=> S-(2-Methylbutanoyl)-dihydrolipoamide + CO2 in the cytosol. 2-oxoisovalerate dehydrogenase, putative / 3-methyl-2-oxobutanoate dehydrogenase, putative / branched-chain alpha-keto acid dehydrogenase E1 alpha subunit, putative (EC 1.2.4.4), encoded by stq:Spith_2022.
- CoA + S-(2-Methylbutanoyl)-dihydrolipoamide <=> 2-Methylbutyryl-CoA + Dihydrolipoamide in the cytosol. Dihydrolipoyllysine-Residue (2-Methylpropanoyl)Transferase, 2-Methylbutanoyl-Coa Forming (EC 2.3.1.168), encoded by efv:CHH26_09260.
- D-GlcA-beta-(1->2)-D-Man-alpha-(1->3)-D-Glc-beta-(1->4)-D-Glc-alpha-1-diphospho-ditrans,octacis-undecaprenol + GDP-mannose <=> D-Man-beta-(1,4)- GlcA-beta-(1,2)-D-Man-alpha-(1,3)-D-Glc-beta-(1,4)-Glc-alpha-1-diphosphoundecaprenol + GDP in the cytosol. GDP-mannose:GlcA-beta-(1->2)-D-Man-alpha-(1->3)-D-Glc-beta-(1->4)-D-Glc-alpha-1-diphospho-ditrans,octacis-undecaprenol 4-beta-mannosyltransferase (EC 2.4.1.251), encoded by mik:FOE78_04005.
- (R)-3-Hydroxyacyl-CoA <=> trans-2-Enoyl-CoA + H2O in the cytosol. (3R)-3-hydroxyacyl-CoA hydro-lyase (EC 4.2.1.119), encoded by htu:Htur_2338.
- H2O + Melibiose <=> Galactose + ALPHA-D-GLUCOSE in the cytosol. Melibiose Galactohydrolase (Glc-A), encoded by lil:LA_2918.
- Acyl-[acyl-carrier protein] + NADP <=> trans-2,3-Dehydroacyl-[acyl-carrier protein] + NADPH + H+ in the cytosol. 1.3.1.10-RXN (EC 1.3.1.104, 1.3.1.39), encoded by lkm:EFP84_19320.
- Ethanol + Q <=> Acetaldehyde + QH2 in the cytosol. ethanol:quinone oxidoreductase (EC 1.1.5.5), encoded by izh:FEM41_11950.
- N-Acyl-L-homoserine lactone + H2O <=> N-Acyl-L-homoserine + H+ in the cytosol. N-acyl-L-homoserine-lactone lactonohydrolase (EC 3.1.1.81), encoded by tav:G4V39_09295 or lic:LIC_10092.
- NAD + 4-(Phosphonooxy)-threonine => NADH + CO2 + 3-Amino-2-oxopropyl phosphate in the cytosol. 4-(phosphonooxy)threonine:NAD oxidoreductase (EC 1.1.1.262), encoded by lil:LA_0800.
- H2O + 2 NAD + L-Histidinol <=> 2 NADH + 3 H+ + L-Histidine in the cytosol. Histidinol dehydrogenase (EC 1.1.1.23), encoded by lil:LA_2515.
- 4a-Hydroxytetrahydrobiopterin <=> Dihydrobiopterin + H2O in the cytosol. 4a-hydroxytetrahydrobiopterin hydro-lyase (EC 4.2.1.96), encoded by lil:LB_335.
- Se-Adenosylselenohomocysteine + H2O <=> Selenohomocysteine + Adenosine in the cytosol. Se-Adenosylselenohomocysteine hydrolase (EC 3.3.1.1), encoded by lil:LB_106.
- Se-Methylselenocysteine + (5-L-Glutamyl)-peptide <=> 5-L-Glutamyl-Se-methylselenocysteine + Peptide in the cytosol. (5-L-Glutamyl)-Peptide:Se-Methylselenocysteine 5-Glutamyltransferase (EC 2.3.2.2), encoded by lil:LA_2105.
- Leukotriene C4 + H2O <=> LTD4 + 2-Aminoglutaric acid in the cytosol. gamma-glutamyltranspeptidase family protein (EC 2.3.2.2), encoded by lil:LA_2105.
- 2-Aminoglutaric acid + H+ + L-3-Cyanoalanine => gamma-Glutamyl-3-aminopropiononitrile + H2O + CO2 in the cytosol. Gamma Glutamyl Beta Aminopropiononitrile Amidohydrolase, encoded by lil:LA_2105.
- ATP + NH3 + L-Aspartate => L-Asparagine + ADP + Phosphate + H+ in the cytosol. L-Aspartate:ammonia ligase (ADP-forming) (EC 6.3.1.4), no gene assigned.
- 0.005 Nicotinamide + 0.005 Mn2+ + 0.005 Na+ + 0.005 Ca2+ + 0.005 K+ + 0.005 BIOT + 0.005 PAN + 0.005 Pyridoxol + 0.005 Folate + 0.005 ABEE + 0.005 Riboflavin + 0.005 Thiamin + 0.005 Co2+ + 0.005 Mg + 0.005 Fe2+ + 0.005 Cl- + 0.005 Acetyl-CoA + 0.0005 CoA + 0.0005 FAD + 0.005 NAD + 0.005 NADH + 0.005 NADP + 0.005 NADPH + 0.005 ATP + 0.005 ADP + 0.5 Phosphate + 0.005 PPi + 0.005 GTP + 0.005 GDP => Cofactor Pool in the cytosol. Cofactor Pool, no gene assigned.
- dATP + 0.5 dCTP + TTP + 0.5 dGTP + 4 ATP + H2O => DNA replication + 4 ADP + 4 Phosphate + PPi in the cytosol. DNA replication, no gene assigned.
- CDP-1,2-dihexadecanoylglycerol + H2O <=> CMP + H+ + 1,2-dihexadecanoyl-sn-glycerol 3-phosphate in the cytosol. CDP-Diacylglycerol pyrophostatase (n-C16:0) (EC 3.6.1.26), no gene assigned.
- ATP + 1,2-Diacyl-sn-glycerol dihexadecanoyl <=> ADP + 1,2-dihexadecanoyl-sn-glycerol 3-phosphate in the cytosol. diacylglycerol kinase (n-C16:0) (EC 2.7.1.107), no gene assigned.
- 1,2-Diacyl-sn-glycerol ditetradecanoyl + UDP-glucose <=> UDP + Monoglucosyl-1,2 dimyristoylglycerol in the cytosol. myristoyl-UDP-glucosyltransferase (monoglucosyl), no gene assigned.
- UDP-glucose + Monoglucosyl-1,2 dimyristoylglycerol <=> UDP + Diglucosyl-1,2 dimyristoylglycerol in the cytosol. myristoyl-UDP-glucosyltransferase (diglucosyl), no gene assigned.
- 1,2-Diacyl-sn-glycerol dihexadecanoyl + UDP-glucose <=> UDP + Monoglucosyl-1,2 dipalmitoylglycerol in the cytosol. palmitoyl-UDP-glucosyltransferase (monoglucosyl), no gene assigned.
- UDP-glucose + Monoglucosyl-1,2 dipalmitoylglycerol <=> UDP + Diglucosyl-1,2 dipalmitoylglycerol in the cytosol. palmitoyl-UDP-glucosyltransferase (diglucosyl), no gene assigned.
- 0.5 CTP + 0.5 UTP + 2 ATP + 0.5 GTP + H2O => RNA transcription + 2 ADP + 2 Phosphate + PPi in the cytosol. RNA transcription, no gene assigned.
- 3 Na+ [extracellular] + H2O [extracellular] + ATP [cytosol] + 2 K+ [extracellular] <=> ADP [cytosol] + Phosphate [cytosol] + H+ [cytosol] + 2 K+ [cytosol] + 3 Na+ [cytosol]. Sodium Pump (EC 3.6.3.9, 7.2.2.l), no gene assigned.